Reactions with no subsystem in Chlamydomonas reinhardtii (part 4 of 25)
Subsystem of model_alt (HerbertYao/algal-pcFBA), a genome-scale metabolic model of Chlamydomonas reinhardtii. It holds 8829 reactions and 77 genes.

1001. enzymeForm_THPOR_cplx_x(48)
   1.6613 cplx_x(48) -> enzyme_THPOR  (cytosol)

1002. enzymeForm_THPOR_rev_cplx_x(48)
   1.6613 cplx_x(48) -> enzyme_THPOR_rev  (cytosol)

1003. cplxForm_x(49)
   protein_Cre09.g406200 -> cplx_x(49)  (cytosol)

1004. enzymeForm_PROTL_cplx_x(49)
   1.113 cplx_x(49) -> enzyme_PROTL  (cytosol)

1005. enzymeForm_PROTL_rev_cplx_x(49)
   1.113 cplx_x(49) -> enzyme_PROTL_rev  (cytosol)

1006. cplxForm_x(50)
   protein_Cre10.g429100 -> cplx_x(50)  (cytosol)

1007. enzymeForm_PROTL_cplx_x(50)
   1.11207 cplx_x(50) -> enzyme_PROTL  (cytosol)

1008. enzymeForm_PROTL_rev_cplx_x(50)
   1.11207 cplx_x(50) -> enzyme_PROTL_rev  (cytosol)

1009. cplxForm_x(51)
   protein_Cre01.g021251 -> cplx_x(51)  (cytosol)

1010. enzymeForm_ARGSL_cplx_x(51)
   1.19636 cplx_x(51) -> enzyme_ARGSL  (cytosol)

1011. enzymeForm_ARGSL_rev_cplx_x(51)
   1.19636 cplx_x(51) -> enzyme_ARGSL_rev  (cytosol)

1012. cplxForm_x(52)
   protein_Cre12.g489700 -> cplx_x(52)  (cytosol)

1013. enzymeForm_OCT_cplx_x(52)
   1.52245 cplx_x(52) -> enzyme_OCT  (cytosol)

1014. enzymeForm_OCT_rev_cplx_x(52)
   1.52245 cplx_x(52) -> enzyme_OCT_rev  (cytosol)

1015. enzymeForm_OCTm_cplx_x(52)
   1.52245 cplx_x(52) -> enzyme_OCTm  (cytosol)

1016. enzymeForm_OCTm_rev_cplx_x(52)
   1.52245 cplx_x(52) -> enzyme_OCTm_rev  (cytosol)

1017. cplxForm_x(53)
   protein_Cre09.g416050 -> cplx_x(53)  (cytosol)

1018. enzymeForm_ARGSS_cplx_x(53)
   1.31651 cplx_x(53) -> enzyme_ARGSS  (cytosol)

1019. enzymeForm_ARGSS_rev_cplx_x(53)
   1.31651 cplx_x(53) -> enzyme_ARGSS_rev  (cytosol)

1020. cplxForm_x(54)
   protein_Cre17.g705850 -> cplx_x(54)  (cytosol)

1021. enzymeForm_GLU5K_cplx_x(54)
   1.31526 cplx_x(54) -> enzyme_GLU5K  (cytosol)

1022. enzymeForm_GLU5K_rev_cplx_x(54)
   1.31526 cplx_x(54) -> enzyme_GLU5K_rev  (cytosol)

1023. cplxForm_x(55)
   protein_Cre01.g019250 -> cplx_x(55)  (cytosol)

1024. enzymeForm_GDPMANNE1_cplx_x(55)
   1.44801 cplx_x(55) -> enzyme_GDPMANNE1  (cytosol)

1025. enzymeForm_GDPMANNE1_rev_cplx_x(55)
   1.44801 cplx_x(55) -> enzyme_GDPMANNE1_rev  (cytosol)

1026. enzymeForm_GDPMANNE2_cplx_x(55)
   1.44801 cplx_x(55) -> enzyme_GDPMANNE2  (cytosol)

1027. enzymeForm_GDPMANNE2_rev_cplx_x(55)
   1.44801 cplx_x(55) -> enzyme_GDPMANNE2_rev  (cytosol)

1028. enzymeForm_GDPMANNE3_cplx_x(55)
   1.44801 cplx_x(55) -> enzyme_GDPMANNE3  (cytosol)

1029. enzymeForm_GDPMANNE3_rev_cplx_x(55)
   1.44801 cplx_x(55) -> enzyme_GDPMANNE3_rev  (cytosol)

1030. cplxForm_x(56)
   protein_Cre17.g712100 -> cplx_x(56)  (cytosol)

1031. enzymeForm_ASCBOR4_cplx_x(56)
   1.3924 cplx_x(56) -> enzyme_ASCBOR4  (cytosol)

1032. enzymeForm_ASCBOR4_rev_cplx_x(56)
   1.3924 cplx_x(56) -> enzyme_ASCBOR4_rev  (cytosol)

1033. cplxForm_x(59)
   protein_Cre07.g322884 -> cplx_x(59)  (cytosol)

1034. enzymeForm_UDPGLCURH_cplx_x(59)
   1.13056 cplx_x(59) -> enzyme_UDPGLCURH  (cytosol)

1035. enzymeForm_UDPGLCURH_rev_cplx_x(59)
   1.13056 cplx_x(59) -> enzyme_UDPGLCURH_rev  (cytosol)

1036. cplxForm_x(60)
   protein_Cre13.g588150 -> cplx_x(60)  (cytosol)

1037. enzymeForm_GDPGALP_cplx_x(60)
   1.08378 cplx_x(60) -> enzyme_GDPGALP  (cytosol)

1038. enzymeForm_GDPGALP_rev_cplx_x(60)
   1.08378 cplx_x(60) -> enzyme_GDPGALP_rev  (cytosol)

1039. cplxForm_x(61)
   protein_Cre06.g278202 -> cplx_x(61)  (cytosol)

1040. enzymeForm_GAL1PP_cplx_x(61)
   1.83864 cplx_x(61) -> enzyme_GAL1PP  (cytosol)

1041. enzymeForm_GAL1PP_rev_cplx_x(61)
   1.83864 cplx_x(61) -> enzyme_GAL1PP_rev  (cytosol)

1042. enzymeForm_MI1PP_cplx_x(61)
   1.83864 cplx_x(61) -> enzyme_MI1PP  (cytosol)

1043. enzymeForm_MI1PP_rev_cplx_x(61)
   1.83864 cplx_x(61) -> enzyme_MI1PP_rev  (cytosol)

1044. enzymeForm_MI3PP_cplx_x(61)
   1.83864 cplx_x(61) -> enzyme_MI3PP  (cytosol)

1045. enzymeForm_MI3PP_rev_cplx_x(61)
   1.83864 cplx_x(61) -> enzyme_MI3PP_rev  (cytosol)

1046. enzymeForm_MI4PP_cplx_x(61)
   1.83864 cplx_x(61) -> enzyme_MI4PP  (cytosol)

1047. enzymeForm_MI4PP_rev_cplx_x(61)
   1.83864 cplx_x(61) -> enzyme_MI4PP_rev  (cytosol)

1048. cplxForm_x(62)
   protein_Cre13.g567100 -> cplx_x(62)  (cytosol)

1049. enzymeForm_GALTLOR_cplx_x(62)
   1.0278 cplx_x(62) -> enzyme_GALTLOR  (cytosol)

1050. enzymeForm_GALTLOR_rev_cplx_x(62)
   1.0278 cplx_x(62) -> enzyme_GALTLOR_rev  (cytosol)

1051. enzymeForm_ASCBOR2_cplx_x(62)
   1.0278 cplx_x(62) -> enzyme_ASCBOR2  (cytosol)

1052. enzymeForm_ASCBOR2_rev_cplx_x(62)
   1.0278 cplx_x(62) -> enzyme_ASCBOR2_rev  (cytosol)

1053. cplxForm_x(63)
   protein_Cre02.g087700 -> cplx_x(63)  (cytosol)

1054. enzymeForm_ASCBOR3_cplx_x(63)
   1.67128 cplx_x(63) -> enzyme_ASCBOR3  (cytosol)

1055. enzymeForm_ASCBOR3_rev_cplx_x(63)
   1.67128 cplx_x(63) -> enzyme_ASCBOR3_rev  (cytosol)

1056. cplxForm_x(64)
   protein_Cre06.g285150 -> cplx_x(64)  (cytosol)

1057. enzymeForm_ASCBOR3_cplx_x(64)
   1.69097 cplx_x(64) -> enzyme_ASCBOR3  (cytosol)

1058. enzymeForm_ASCBOR3_rev_cplx_x(64)
   1.69097 cplx_x(64) -> enzyme_ASCBOR3_rev  (cytosol)

1059. cplxForm_x(66)
   protein_Cre11.g467350 -> cplx_x(66)  (cytosol)

1060. enzymeForm_PPCOAOm_cplx_x(66)
   0.974441 cplx_x(66) -> enzyme_PPCOAOm  (cytosol)

1061. enzymeForm_PPCOAOm_rev_cplx_x(66)
   0.974441 cplx_x(66) -> enzyme_PPCOAOm_rev  (cytosol)

1062. enzymeForm_ACOA100OR_cplx_x(66)
   0.974441 cplx_x(66) -> enzyme_ACOA100OR  (cytosol)

1063. enzymeForm_ACOA100OR_rev_cplx_x(66)
   0.974441 cplx_x(66) -> enzyme_ACOA100OR_rev  (cytosol)

1064. enzymeForm_ACOA120OR_cplx_x(66)
   0.974441 cplx_x(66) -> enzyme_ACOA120OR  (cytosol)

1065. enzymeForm_ACOA120OR_rev_cplx_x(66)
   0.974441 cplx_x(66) -> enzyme_ACOA120OR_rev  (cytosol)

1066. enzymeForm_ACOA140OR_cplx_x(66)
   0.974441 cplx_x(66) -> enzyme_ACOA140OR  (cytosol)

1067. enzymeForm_ACOA140OR_rev_cplx_x(66)
   0.974441 cplx_x(66) -> enzyme_ACOA140OR_rev  (cytosol)

1068. enzymeForm_ACOA160OR_cplx_x(66)
   0.974441 cplx_x(66) -> enzyme_ACOA160OR  (cytosol)

1069. enzymeForm_ACOA160OR_rev_cplx_x(66)
   0.974441 cplx_x(66) -> enzyme_ACOA160OR_rev  (cytosol)

1070. enzymeForm_ACOA40OR_cplx_x(66)
   0.974441 cplx_x(66) -> enzyme_ACOA40OR  (cytosol)

1071. enzymeForm_ACOA40OR_rev_cplx_x(66)
   0.974441 cplx_x(66) -> enzyme_ACOA40OR_rev  (cytosol)

1072. enzymeForm_ACOA60OR_cplx_x(66)
   0.974441 cplx_x(66) -> enzyme_ACOA60OR  (cytosol)

1073. enzymeForm_ACOA60OR_rev_cplx_x(66)
   0.974441 cplx_x(66) -> enzyme_ACOA60OR_rev  (cytosol)

1074. enzymeForm_ACOA80OR_cplx_x(66)
   0.974441 cplx_x(66) -> enzyme_ACOA80OR  (cytosol)

1075. enzymeForm_ACOA80OR_rev_cplx_x(66)
   0.974441 cplx_x(66) -> enzyme_ACOA80OR_rev  (cytosol)

1076. cplxForm_x(67)
   protein_Cre16.g675850 -> cplx_x(67)  (cytosol)

1077. enzymeForm_PPCOAOm_cplx_x(67)
   0.765299 cplx_x(67) -> enzyme_PPCOAOm  (cytosol)

1078. enzymeForm_PPCOAOm_rev_cplx_x(67)
   0.765299 cplx_x(67) -> enzyme_PPCOAOm_rev  (cytosol)

1079. enzymeForm_ACOA100OR_cplx_x(67)
   0.765299 cplx_x(67) -> enzyme_ACOA100OR  (cytosol)

1080. enzymeForm_ACOA100OR_rev_cplx_x(67)
   0.765299 cplx_x(67) -> enzyme_ACOA100OR_rev  (cytosol)

1081. enzymeForm_ACOA120OR_cplx_x(67)
   0.765299 cplx_x(67) -> enzyme_ACOA120OR  (cytosol)

1082. enzymeForm_ACOA120OR_rev_cplx_x(67)
   0.765299 cplx_x(67) -> enzyme_ACOA120OR_rev  (cytosol)

1083. enzymeForm_ACOA140OR_cplx_x(67)
   0.765299 cplx_x(67) -> enzyme_ACOA140OR  (cytosol)

1084. enzymeForm_ACOA140OR_rev_cplx_x(67)
   0.765299 cplx_x(67) -> enzyme_ACOA140OR_rev  (cytosol)

1085. enzymeForm_ACOA160OR_cplx_x(67)
   0.765299 cplx_x(67) -> enzyme_ACOA160OR  (cytosol)

1086. enzymeForm_ACOA160OR_rev_cplx_x(67)
   0.765299 cplx_x(67) -> enzyme_ACOA160OR_rev  (cytosol)

1087. enzymeForm_ACOA40OR_cplx_x(67)
   0.765299 cplx_x(67) -> enzyme_ACOA40OR  (cytosol)

1088. enzymeForm_ACOA40OR_rev_cplx_x(67)
   0.765299 cplx_x(67) -> enzyme_ACOA40OR_rev  (cytosol)

1089. enzymeForm_ACOA60OR_cplx_x(67)
   0.765299 cplx_x(67) -> enzyme_ACOA60OR  (cytosol)

1090. enzymeForm_ACOA60OR_rev_cplx_x(67)
   0.765299 cplx_x(67) -> enzyme_ACOA60OR_rev  (cytosol)

1091. enzymeForm_ACOA80OR_cplx_x(67)
   0.765299 cplx_x(67) -> enzyme_ACOA80OR  (cytosol)

1092. enzymeForm_ACOA80OR_rev_cplx_x(67)
   0.765299 cplx_x(67) -> enzyme_ACOA80OR_rev  (cytosol)

1093. cplxForm_x(68)
   protein_Cre09.g413750 -> cplx_x(68)  (cytosol)

1094. enzymeForm_BAOAT_cplx_x(68)
   1.29127 cplx_x(68) -> enzyme_BAOAT  (cytosol)

1095. enzymeForm_BAOAT_rev_cplx_x(68)
   1.29127 cplx_x(68) -> enzyme_BAOAT_rev  (cytosol)

1096. enzymeForm_ABAT_cplx_x(68)
   1.29127 cplx_x(68) -> enzyme_ABAT  (cytosol)

1097. enzymeForm_ABAT_rev_cplx_x(68)
   1.29127 cplx_x(68) -> enzyme_ABAT_rev  (cytosol)

1098. cplxForm_x(70)
   protein_Cre12.g496950 -> cplx_x(70)  (cytosol)

1099. enzymeForm_BADP_cplx_x(70)
   0.426167 cplx_x(70) -> enzyme_BADP  (cytosol)

1100. enzymeForm_BADP_rev_cplx_x(70)
   0.426167 cplx_x(70) -> enzyme_BADP_rev  (cytosol)

1101. cplxForm_x(73)
   protein_Cre02.g090150 -> cplx_x(73)  (cytosol)

1102. enzymeForm_PBAL_cplx_x(73)
   2.27773 cplx_x(73) -> enzyme_PBAL  (cytosol)

1103. enzymeForm_PBAL_rev_cplx_x(73)
   2.27773 cplx_x(73) -> enzyme_PBAL_rev  (cytosol)

1104. enzymeForm_PBALm_cplx_x(73)
   2.27773 cplx_x(73) -> enzyme_PBALm  (cytosol)

1105. enzymeForm_PBALm_rev_cplx_x(73)
   2.27773 cplx_x(73) -> enzyme_PBALm_rev  (cytosol)

1106. cplxForm_x(74)
   protein_Cre13.g582800 -> cplx_x(74)  (cytosol)

1107. enzymeForm_HAL_cplx_x(74)
   1.03681 cplx_x(74) -> enzyme_HAL  (cytosol)

1108. enzymeForm_HAL_rev_cplx_x(74)
   1.03681 cplx_x(74) -> enzyme_HAL_rev  (cytosol)

1109. cplxForm_x(75)
   protein_Cre13.g578750 -> cplx_x(75)  (cytosol)

1110. enzymeForm_DHDH_cplx_x(75)
   1.36379 cplx_x(75) -> enzyme_DHDH  (cytosol)

1111. enzymeForm_DHDH_rev_cplx_x(75)
   1.36379 cplx_x(75) -> enzyme_DHDH_rev  (cytosol)

1112. enzymeForm_5FLURAOR_cplx_x(75)
   1.36379 cplx_x(75) -> enzyme_5FLURAOR  (cytosol)

1113. enzymeForm_5FLURAOR_rev_cplx_x(75)
   1.36379 cplx_x(75) -> enzyme_5FLURAOR_rev  (cytosol)

1114. cplxForm_x(76)
   protein_Cre02.g097000 -> cplx_x(76)  (cytosol)

1115. enzymeForm_DHPD_cplx_x(76)
   1.16903 cplx_x(76) -> enzyme_DHPD  (cytosol)

1116. enzymeForm_DHPD_rev_cplx_x(76)
   1.16903 cplx_x(76) -> enzyme_DHPD_rev  (cytosol)

1117. enzymeForm_56DH5FLURAAMH_cplx_x(76)
   1.16903 cplx_x(76) -> enzyme_56DH5FLURAAMH  (cytosol)

1118. enzymeForm_56DH5FLURAAMH_rev_cplx_x(76)
   1.16903 cplx_x(76) -> enzyme_56DH5FLURAAMH_rev  (cytosol)

1119. cplxForm_x(77)
   protein_Cre01.g022650 -> cplx_x(77)  (cytosol)

1120. enzymeForm_BUPN_cplx_x(77)
   1.44146 cplx_x(77) -> enzyme_BUPN  (cytosol)

1121. enzymeForm_BUPN_rev_cplx_x(77)
   1.44146 cplx_x(77) -> enzyme_BUPN_rev  (cytosol)

1122. enzymeForm_AFLBURPPAAMH_cplx_x(77)
   1.44146 cplx_x(77) -> enzyme_AFLBURPPAAMH  (cytosol)

1123. enzymeForm_AFLBURPPAAMH_rev_cplx_x(77)
   1.44146 cplx_x(77) -> enzyme_AFLBURPPAAMH_rev  (cytosol)

1124. cplxForm_x(78)
   protein_Cre02.g103500 -> cplx_x(78)  (cytosol)

1125. enzymeForm_44MZYMMO_cplx_x(78)
   1.78039 cplx_x(78) -> enzyme_44MZYMMO  (cytosol)

1126. enzymeForm_44MZYMMO_rev_cplx_x(78)
   1.78039 cplx_x(78) -> enzyme_44MZYMMO_rev  (cytosol)

1127. enzymeForm_PSPHS_cplx_x(78)
   1.78039 cplx_x(78) -> enzyme_PSPHS  (cytosol)

1128. enzymeForm_PSPHS_rev_cplx_x(78)
   1.78039 cplx_x(78) -> enzyme_PSPHS_rev  (cytosol)

1129. enzymeForm_DHCEROR_cplx_x(78)
   1.78039 cplx_x(78) -> enzyme_DHCEROR  (cytosol)

1130. enzymeForm_DHCEROR_rev_cplx_x(78)
   1.78039 cplx_x(78) -> enzyme_DHCEROR_rev  (cytosol)

1131. cplxForm_x(79)
   protein_Cre02.g076800 -> cplx_x(79)  (cytosol)

1132. enzymeForm_44MZYMOR_cplx_x(79)
   1.34081 cplx_x(79) -> enzyme_44MZYMOR  (cytosol)

1133. enzymeForm_44MZYMOR_rev_cplx_x(79)
   1.34081 cplx_x(79) -> enzyme_44MZYMOR_rev  (cytosol)

1134. enzymeForm_MERGTROLR_cplx_x(79)
   1.34081 cplx_x(79) -> enzyme_MERGTROLR  (cytosol)

1135. enzymeForm_MERGTROLR_rev_cplx_x(79)
   1.34081 cplx_x(79) -> enzyme_MERGTROLR_rev  (cytosol)

1136. cplxForm_x(80)
   protein_Cre16.g659200 -> cplx_x(80)  (cytosol)

1137. enzymeForm_CADMO_cplx_x(80)
   1.01188 cplx_x(80) -> enzyme_CADMO  (cytosol)

1138. enzymeForm_CADMO_rev_cplx_x(80)
   1.01188 cplx_x(80) -> enzyme_CADMO_rev  (cytosol)

1139. cplxForm_x(81)
   protein_Cre01.g006100 -> cplx_x(81)  (cytosol)

1140. enzymeForm_CADS_cplx_x(81)
   3.41269 cplx_x(81) -> enzyme_CADS  (cytosol)

1141. enzymeForm_CADS_rev_cplx_x(81)
   3.41269 cplx_x(81) -> enzyme_CADS_rev  (cytosol)

1142. cplxForm_x(83)
   protein_Cre12.g487900 -> cplx_x(83)  (cytosol)

1143. enzymeForm_CADS_cplx_x(83)
   4.12295 cplx_x(83) -> enzyme_CADS  (cytosol)

1144. enzymeForm_CADS_rev_cplx_x(83)
   4.12295 cplx_x(83) -> enzyme_CADS_rev  (cytosol)

1145. cplxForm_x(82)
   protein_Cre06.g291650 -> cplx_x(82)  (cytosol)

1146. enzymeForm_CADS_cplx_x(82)
   3.74252 cplx_x(82) -> enzyme_CADS  (cytosol)

1147. enzymeForm_CADS_rev_cplx_x(82)
   3.74252 cplx_x(82) -> enzyme_CADS_rev  (cytosol)

1148. cplxForm_x(84)
   protein_Cre01.g011100 -> cplx_x(84)  (cytosol)

1149. enzymeForm_CAS_cplx_x(84)
   0.864384 cplx_x(84) -> enzyme_CAS  (cytosol)

1150. enzymeForm_CAS_rev_cplx_x(84)
   0.864384 cplx_x(84) -> enzyme_CAS_rev  (cytosol)

1151. cplxForm_x(86)
   protein_Cre12.g503650 -> cplx_x(86)  (cytosol)

1152. enzymeForm_CYARTMT_cplx_x(86)
   1.75363 cplx_x(86) -> enzyme_CYARTMT  (cytosol)

1153. enzymeForm_CYARTMT_rev_cplx_x(86)
   1.75363 cplx_x(86) -> enzyme_CYARTMT_rev  (cytosol)

1154. cplxForm_x(87)
   protein_Cre16.g657300 -> cplx_x(87)  (cytosol)

1155. enzymeForm_CYEUOLCYCI_cplx_x(87)
   1.81729 cplx_x(87) -> enzyme_CYEUOLCYCI  (cytosol)

1156. enzymeForm_CYEUOLCYCI_rev_cplx_x(87)
   1.81729 cplx_x(87) -> enzyme_CYEUOLCYCI_rev  (cytosol)

1157. cplxForm_x(91)
   protein_Cre02.g092350 -> cplx_x(91)  (cytosol)

1158. enzymeForm_LNS14DM_cplx_x(91)
   1.19071 cplx_x(91) -> enzyme_LNS14DM  (cytosol)

1159. enzymeForm_LNS14DM_rev_cplx_x(91)
   1.19071 cplx_x(91) -> enzyme_LNS14DM_rev  (cytosol)

1160. enzymeForm_OBFOOLOR_cplx_x(91)
   1.19071 cplx_x(91) -> enzyme_OBFOOLOR  (cytosol)

1161. enzymeForm_OBFOOLOR_rev_cplx_x(91)
   1.19071 cplx_x(91) -> enzyme_OBFOOLOR_rev  (cytosol)

1162. cplxForm_x(94)
   protein_Cre17.g734644 -> cplx_x(94)  (cytosol)

1163. enzymeForm_SMO_cplx_x(94)
   1.19358 cplx_x(94) -> enzyme_SMO  (cytosol)

1164. enzymeForm_SMO_rev_cplx_x(94)
   1.19358 cplx_x(94) -> enzyme_SMO_rev  (cytosol)

1165. cplxForm_x(96)
   protein_Cre12.g518650 -> cplx_x(96)  (cytosol)

1166. enzymeForm_4MZYMCODH_cplx_x(96)
   1.49087 cplx_x(96) -> enzyme_4MZYMCODH  (cytosol)

1167. enzymeForm_4MZYMCODH_rev_cplx_x(96)
   1.49087 cplx_x(96) -> enzyme_4MZYMCODH_rev  (cytosol)

1168. cplxForm_x(95)
   protein_Cre10.g442200 -> cplx_x(95)  (cytosol)

1169. enzymeForm_4MZYMCODH_cplx_x(95)
   1.30297 cplx_x(95) -> enzyme_4MZYMCODH  (cytosol)

1170. enzymeForm_4MZYMCODH_rev_cplx_x(95)
   1.30297 cplx_x(95) -> enzyme_4MZYMCODH_rev  (cytosol)

1171. cplxForm_x(97)
   protein_Cre12.g557900 -> cplx_x(97)  (cytosol)

1172. enzymeForm_CHLSTD78I_cplx_x(97)
   2.193 cplx_x(97) -> enzyme_CHLSTD78I  (cytosol)

1173. enzymeForm_CHLSTD78I_rev_cplx_x(97)
   2.193 cplx_x(97) -> enzyme_CHLSTD78I_rev  (cytosol)

1174. enzymeForm_CHLSTI_cplx_x(97)
   2.193 cplx_x(97) -> enzyme_CHLSTI  (cytosol)

1175. enzymeForm_CHLSTI_rev_cplx_x(97)
   2.193 cplx_x(97) -> enzyme_CHLSTI_rev  (cytosol)

1176. cplxForm_x(98)
   protein_Cre12.g557950 -> cplx_x(98)  (cytosol)

1177. enzymeForm_CHLSTD78I_cplx_x(98)
   1.72233 cplx_x(98) -> enzyme_CHLSTD78I  (cytosol)

1178. enzymeForm_CHLSTD78I_rev_cplx_x(98)
   1.72233 cplx_x(98) -> enzyme_CHLSTD78I_rev  (cytosol)

1179. enzymeForm_CHLSTI_cplx_x(98)
   1.72233 cplx_x(98) -> enzyme_CHLSTI  (cytosol)

1180. enzymeForm_CHLSTI_rev_cplx_x(98)
   1.72233 cplx_x(98) -> enzyme_CHLSTI_rev  (cytosol)

1181. cplxForm_x(101)
   protein_Cre03.g207700 -> cplx_x(101)  (cytosol)

1182. enzymeForm_FPPS_cplx_x(101)
   1.51949 cplx_x(101) -> enzyme_FPPS  (cytosol)

1183. enzymeForm_FPPS_rev_cplx_x(101)
   1.51949 cplx_x(101) -> enzyme_FPPS_rev  (cytosol)

1184. cplxForm_x(102)
   protein_Cre12.g484200 -> cplx_x(102)  (cytosol)

1185. enzymeForm_GPPS_cplx_x(102)
   1.61361 cplx_x(102) -> enzyme_GPPS  (cytosol)

1186. enzymeForm_GPPS_rev_cplx_x(102)
   1.61361 cplx_x(102) -> enzyme_GPPS_rev  (cytosol)

1187. cplxForm_x(103)
   protein_Cre12.g511700 -> cplx_x(103)  (cytosol)

1188. enzymeForm_GPPS_cplx_x(103)
   1.41314 cplx_x(103) -> enzyme_GPPS  (cytosol)

1189. enzymeForm_GPPS_rev_cplx_x(103)
   1.41314 cplx_x(103) -> enzyme_GPPS_rev  (cytosol)

1190. cplxForm_x(106)
   protein_Cre08.g381800 -> cplx_x(106)  (cytosol)

1191. enzymeForm_IDI_cplx_x(106)
   2.3701 cplx_x(106) -> enzyme_IDI  (cytosol)

1192. enzymeForm_IDI_rev_cplx_x(106)
   2.3701 cplx_x(106) -> enzyme_IDI_rev  (cytosol)

1193. cplxForm_x(107)
   protein_Cre11.g467544 -> cplx_x(107)  (cytosol)

1194. enzymeForm_IDI_cplx_x(107)
   2.01784 cplx_x(107) -> enzyme_IDI  (cytosol)

1195. enzymeForm_IDI_rev_cplx_x(107)
   2.01784 cplx_x(107) -> enzyme_IDI_rev  (cytosol)

1196. cplxForm_x(109)
   protein_Cre16.g663950 -> cplx_x(109)  (cytosol)

1197. enzymeForm_LTHSTRLOR_cplx_x(109)
   1.54297 cplx_x(109) -> enzyme_LTHSTRLOR  (cytosol)

1198. enzymeForm_LTHSTRLOR_rev_cplx_x(109)
   1.54297 cplx_x(109) -> enzyme_LTHSTRLOR_rev  (cytosol)

1199. cplxForm_x(110)
   protein_Cre03.g175250 -> cplx_x(110)  (cytosol)

1200. enzymeForm_PSPPS_cplx_x(110)
   1.2589 cplx_x(110) -> enzyme_PSPPS  (cytosol)

1201. enzymeForm_PSPPS_rev_cplx_x(110)
   1.2589 cplx_x(110) -> enzyme_PSPPS_rev  (cytosol)

1202. enzymeForm_SS_cplx_x(110)
   1.2589 cplx_x(110) -> enzyme_SS  (cytosol)

1203. enzymeForm_SS_rev_cplx_x(110)
   1.2589 cplx_x(110) -> enzyme_SS_rev  (cytosol)

1204. cplxForm_x(114)
   protein_Cre03.g172000 -> cplx_x(114)  (cytosol)

1205. enzymeForm_3OACOAR_cplx_x(114)
   1.76664 cplx_x(114) -> enzyme_3OACOAR  (cytosol)

1206. enzymeForm_3OACOAR_rev_cplx_x(114)
   1.76664 cplx_x(114) -> enzyme_3OACOAR_rev  (cytosol)

1207. enzymeForm_OGMEACPR_cplx_x(114)
   1.76664 cplx_x(114) -> enzyme_OGMEACPR  (cytosol)

1208. enzymeForm_OGMEACPR_rev_cplx_x(114)
   1.76664 cplx_x(114) -> enzyme_OGMEACPR_rev  (cytosol)

1209. enzymeForm_OPMEACPR_cplx_x(114)
   1.76664 cplx_x(114) -> enzyme_OPMEACPR  (cytosol)

1210. enzymeForm_OPMEACPR_rev_cplx_x(114)
   1.76664 cplx_x(114) -> enzyme_OPMEACPR_rev  (cytosol)

1211. cplxForm_x(115)
   protein_Cre03.g213313 -> cplx_x(115)  (cytosol)

1212. enzymeForm_3OACOAR_cplx_x(115)
   1.79018 cplx_x(115) -> enzyme_3OACOAR  (cytosol)

1213. enzymeForm_3OACOAR_rev_cplx_x(115)
   1.79018 cplx_x(115) -> enzyme_3OACOAR_rev  (cytosol)

1214. enzymeForm_OGMEACPR_cplx_x(115)
   1.79018 cplx_x(115) -> enzyme_OGMEACPR  (cytosol)

1215. enzymeForm_OGMEACPR_rev_cplx_x(115)
   1.79018 cplx_x(115) -> enzyme_OGMEACPR_rev  (cytosol)

1216. enzymeForm_OPMEACPR_cplx_x(115)
   1.79018 cplx_x(115) -> enzyme_OPMEACPR  (cytosol)

1217. enzymeForm_OPMEACPR_rev_cplx_x(115)
   1.79018 cplx_x(115) -> enzyme_OPMEACPR_rev  (cytosol)

1218. cplxForm_x(113)
   protein_Cre01.g047600 -> cplx_x(113)  (cytosol)

1219. enzymeForm_3OACOAR_cplx_x(113)
   2.09685 cplx_x(113) -> enzyme_3OACOAR  (cytosol)

1220. enzymeForm_3OACOAR_rev_cplx_x(113)
   2.09685 cplx_x(113) -> enzyme_3OACOAR_rev  (cytosol)

1221. enzymeForm_OGMEACPR_cplx_x(113)
   2.09685 cplx_x(113) -> enzyme_OGMEACPR  (cytosol)

1222. enzymeForm_OGMEACPR_rev_cplx_x(113)
   2.09685 cplx_x(113) -> enzyme_OGMEACPR_rev  (cytosol)

1223. enzymeForm_OPMEACPR_cplx_x(113)
   2.09685 cplx_x(113) -> enzyme_OPMEACPR  (cytosol)

1224. enzymeForm_OPMEACPR_rev_cplx_x(113)
   2.09685 cplx_x(113) -> enzyme_OPMEACPR_rev  (cytosol)

1225. cplxForm_x(120)
   protein_Cre17.g722150 -> cplx_x(120)  (cytosol)

1226. enzymeForm_3OACOAS_cplx_x(120)
   1.1316 cplx_x(120) -> enzyme_3OACOAS  (cytosol)

1227. enzymeForm_3OACOAS_rev_cplx_x(120)
   1.1316 cplx_x(120) -> enzyme_3OACOAS_rev  (cytosol)

1228. enzymeForm_OGMEACPS_cplx_x(120)
   1.1316 cplx_x(120) -> enzyme_OGMEACPS  (cytosol)

1229. enzymeForm_OGMEACPS_rev_cplx_x(120)
   1.1316 cplx_x(120) -> enzyme_OGMEACPS_rev  (cytosol)

1230. enzymeForm_OPMEACPS_cplx_x(120)
   1.1316 cplx_x(120) -> enzyme_OPMEACPS  (cytosol)

1231. enzymeForm_OPMEACPS_rev_cplx_x(120)
   1.1316 cplx_x(120) -> enzyme_OPMEACPS_rev  (cytosol)

1232. cplxForm_x(117)
   protein_Cre07.g318500 -> cplx_x(117)  (cytosol)

1233. enzymeForm_3OACOAS_cplx_x(117)
   0.986437 cplx_x(117) -> enzyme_3OACOAS  (cytosol)

1234. enzymeForm_3OACOAS_rev_cplx_x(117)
   0.986437 cplx_x(117) -> enzyme_3OACOAS_rev  (cytosol)

1235. cplxForm_x(116)
   protein_Cre04.g228150 -> cplx_x(116)  (cytosol)

1236. enzymeForm_3OACOAS_cplx_x(116)
   0.96592 cplx_x(116) -> enzyme_3OACOAS  (cytosol)

1237. enzymeForm_3OACOAS_rev_cplx_x(116)
   0.96592 cplx_x(116) -> enzyme_3OACOAS_rev  (cytosol)

1238. cplxForm_x(119)
   protein_Cre07.g320550 -> cplx_x(119)  (cytosol)

1239. enzymeForm_3OACOAS_cplx_x(119)
   1.18599 cplx_x(119) -> enzyme_3OACOAS  (cytosol)

1240. enzymeForm_3OACOAS_rev_cplx_x(119)
   1.18599 cplx_x(119) -> enzyme_3OACOAS_rev  (cytosol)

1241. cplxForm_x(118)
   protein_Cre07.g319600 -> cplx_x(118)  (cytosol)

1242. enzymeForm_3OACOAS_cplx_x(118)
   0.912475 cplx_x(118) -> enzyme_3OACOAS  (cytosol)

1243. enzymeForm_3OACOAS_rev_cplx_x(118)
   0.912475 cplx_x(118) -> enzyme_3OACOAS_rev  (cytosol)

1244. cplxForm_x(121)
   protein_Cre13.g574800 -> cplx_x(121)  (cytosol)

1245. enzymeForm_COA1819ZD9DS_cplx_x(121)
   2.65798 cplx_x(121) -> enzyme_COA1819ZD9DS  (cytosol)

1246. enzymeForm_COA1819ZD9DS_rev_cplx_x(121)
   2.65798 cplx_x(121) -> enzyme_COA1819ZD9DS_rev  (cytosol)

1247. enzymeForm_CY_focytb5_c_cplx_x(121)
   2.65798 cplx_x(121) -> enzyme_CY_focytb5_c  (cytosol)

1248. enzymeForm_CY_focytb5_c_rev_cplx_x(121)
   2.65798 cplx_x(121) -> enzyme_CY_focytb5_c_rev  (cytosol)

1249. cplxForm_x(122)
   protein_Cre13.g586550 -> cplx_x(122)  (cytosol)

1250. enzymeForm_COA1819ZD9DS_cplx_x(122)
   3.12962 cplx_x(122) -> enzyme_COA1819ZD9DS  (cytosol)

1251. enzymeForm_COA1819ZD9DS_rev_cplx_x(122)
   3.12962 cplx_x(122) -> enzyme_COA1819ZD9DS_rev  (cytosol)

1252. enzymeForm_CY_focytb5_c_cplx_x(122)
   3.12962 cplx_x(122) -> enzyme_CY_focytb5_c  (cytosol)

1253. enzymeForm_CY_focytb5_c_rev_cplx_x(122)
   3.12962 cplx_x(122) -> enzyme_CY_focytb5_c_rev  (cytosol)

1254. cplxForm_x(123)
   protein_Cre16.g659250 -> cplx_x(123)  (cytosol)

1255. enzymeForm_COA1819ZD9DS_cplx_x(123)
   3.68994 cplx_x(123) -> enzyme_COA1819ZD9DS  (cytosol)

1256. enzymeForm_COA1819ZD9DS_rev_cplx_x(123)
   3.68994 cplx_x(123) -> enzyme_COA1819ZD9DS_rev  (cytosol)

1257. enzymeForm_CY_focytb5_c_cplx_x(123)
   3.68994 cplx_x(123) -> enzyme_CY_focytb5_c  (cytosol)

1258. enzymeForm_CY_focytb5_c_rev_cplx_x(123)
   3.68994 cplx_x(123) -> enzyme_CY_focytb5_c_rev  (cytosol)

1259. cplxForm_x(124)
   protein_Cre16.g659300 -> cplx_x(124)  (cytosol)

1260. enzymeForm_COA1819ZD9DS_cplx_x(124)
   3.70038 cplx_x(124) -> enzyme_COA1819ZD9DS  (cytosol)

1261. enzymeForm_COA1819ZD9DS_rev_cplx_x(124)
   3.70038 cplx_x(124) -> enzyme_COA1819ZD9DS_rev  (cytosol)

1262. enzymeForm_CY_focytb5_c_cplx_x(124)
   3.70038 cplx_x(124) -> enzyme_CY_focytb5_c  (cytosol)

1263. enzymeForm_CY_focytb5_c_rev_cplx_x(124)
   3.70038 cplx_x(124) -> enzyme_CY_focytb5_c_rev  (cytosol)

1264. cplxForm_x(125)
   protein_Cre16.g659350 -> cplx_x(125)  (cytosol)

1265. enzymeForm_COA1819ZD9DS_cplx_x(125)
   3.19899 cplx_x(125) -> enzyme_COA1819ZD9DS  (cytosol)

1266. enzymeForm_COA1819ZD9DS_rev_cplx_x(125)
   3.19899 cplx_x(125) -> enzyme_COA1819ZD9DS_rev  (cytosol)

1267. enzymeForm_CY_focytb5_c_cplx_x(125)
   3.19899 cplx_x(125) -> enzyme_CY_focytb5_c  (cytosol)

1268. enzymeForm_CY_focytb5_c_rev_cplx_x(125)
   3.19899 cplx_x(125) -> enzyme_CY_focytb5_c_rev  (cytosol)

1269. cplxForm_x(126)
   protein_Cre03.g208050 -> cplx_x(126)  (cytosol)

1270. enzymeForm_ECOAH8_cplx_x(126)
   2.42356 cplx_x(126) -> enzyme_ECOAH8  (cytosol)

1271. enzymeForm_ECOAH8_rev_cplx_x(126)
   2.42356 cplx_x(126) -> enzyme_ECOAH8_rev  (cytosol)

1272. enzymeForm_OGMEACPD_cplx_x(126)
   2.42356 cplx_x(126) -> enzyme_OGMEACPD  (cytosol)

1273. enzymeForm_OGMEACPD_rev_cplx_x(126)
   2.42356 cplx_x(126) -> enzyme_OGMEACPD_rev  (cytosol)

1274. enzymeForm_OPMEACPD_cplx_x(126)
   2.42356 cplx_x(126) -> enzyme_OPMEACPD  (cytosol)

1275. enzymeForm_OPMEACPD_rev_cplx_x(126)
   2.42356 cplx_x(126) -> enzyme_OPMEACPD_rev  (cytosol)

1276. cplxForm_x(127)
   protein_Cre14.g615050 -> cplx_x(127)  (cytosol)

1277. enzymeForm_ECOAR_cplx_x(127)
   1.69365 cplx_x(127) -> enzyme_ECOAR  (cytosol)

1278. enzymeForm_ECOAR_rev_cplx_x(127)
   1.69365 cplx_x(127) -> enzyme_ECOAR_rev  (cytosol)

1279. enzymeForm_ACOAR2m_cplx_x(127)
   1.69365 cplx_x(127) -> enzyme_ACOAR2m  (cytosol)

1280. enzymeForm_ACOAR2m_rev_cplx_x(127)
   1.69365 cplx_x(127) -> enzyme_ACOAR2m_rev  (cytosol)

1281. enzymeForm_ACOAR3m_cplx_x(127)
   1.69365 cplx_x(127) -> enzyme_ACOAR3m  (cytosol)

1282. enzymeForm_ACOAR3m_rev_cplx_x(127)
   1.69365 cplx_x(127) -> enzyme_ACOAR3m_rev  (cytosol)

1283. enzymeForm_ACOAR4m_cplx_x(127)
   1.69365 cplx_x(127) -> enzyme_ACOAR4m  (cytosol)

1284. enzymeForm_ACOAR4m_rev_cplx_x(127)
   1.69365 cplx_x(127) -> enzyme_ACOAR4m_rev  (cytosol)

1285. enzymeForm_ACOAR5m_cplx_x(127)
   1.69365 cplx_x(127) -> enzyme_ACOAR5m  (cytosol)

1286. enzymeForm_ACOAR5m_rev_cplx_x(127)
   1.69365 cplx_x(127) -> enzyme_ACOAR5m_rev  (cytosol)

1287. enzymeForm_ACOAR6m_cplx_x(127)
   1.69365 cplx_x(127) -> enzyme_ACOAR6m  (cytosol)

1288. enzymeForm_ACOAR6m_rev_cplx_x(127)
   1.69365 cplx_x(127) -> enzyme_ACOAR6m_rev  (cytosol)

1289. enzymeForm_ACOAR7m_cplx_x(127)
   1.69365 cplx_x(127) -> enzyme_ACOAR7m  (cytosol)

1290. enzymeForm_ACOAR7m_rev_cplx_x(127)
   1.69365 cplx_x(127) -> enzyme_ACOAR7m_rev  (cytosol)

1291. cplxForm_x(128)
   protein_Cre01.g037350 -> cplx_x(128)  (cytosol)

1292. enzymeForm_FACOAE160_cplx_x(128)
   1.20279 cplx_x(128) -> enzyme_FACOAE160  (cytosol)

1293. enzymeForm_FACOAE160_rev_cplx_x(128)
   1.20279 cplx_x(128) -> enzyme_FACOAE160_rev  (cytosol)

1294. enzymeForm_FACOAE180_cplx_x(128)
   1.20279 cplx_x(128) -> enzyme_FACOAE180  (cytosol)

1295. enzymeForm_FACOAE180_rev_cplx_x(128)
   1.20279 cplx_x(128) -> enzyme_FACOAE180_rev  (cytosol)

1296. enzymeForm_FACOAE1819Z_cplx_x(128)
   1.20279 cplx_x(128) -> enzyme_FACOAE1819Z  (cytosol)

1297. enzymeForm_FACOAE1819Z_rev_cplx_x(128)
   1.20279 cplx_x(128) -> enzyme_FACOAE1819Z_rev  (cytosol)

1298. enzymeForm_FACOAE1829Z12Z_cplx_x(128)
   1.20279 cplx_x(128) -> enzyme_FACOAE1829Z12Z  (cytosol)

1299. enzymeForm_FACOAE1829Z12Z_rev_cplx_x(128)
   1.20279 cplx_x(128) -> enzyme_FACOAE1829Z12Z_rev  (cytosol)

1300. enzymeForm_FACOAE1836Z9Z12Z_cplx_x(128)
   1.20279 cplx_x(128) -> enzyme_FACOAE1836Z9Z12Z  (cytosol)

1301. enzymeForm_FACOAE1836Z9Z12Z_rev_cplx_x(128)
   1.20279 cplx_x(128) -> enzyme_FACOAE1836Z9Z12Z_rev  (cytosol)

1302. enzymeForm_FACOAE1839Z12Z15Z_cplx_x(128)
   1.20279 cplx_x(128) -> enzyme_FACOAE1839Z12Z15Z  (cytosol)

1303. enzymeForm_FACOAE1839Z12Z15Z_rev_cplx_x(128)
   1.20279 cplx_x(128) -> enzyme_FACOAE1839Z12Z15Z_rev  (cytosol)

1304. enzymeForm_LNLCCOAOR_cplx_x(128)
   1.20279 cplx_x(128) -> enzyme_LNLCCOAOR  (cytosol)

1305. enzymeForm_LNLCCOAOR_rev_cplx_x(128)
   1.20279 cplx_x(128) -> enzyme_LNLCCOAOR_rev  (cytosol)

1306. cplxForm_x(129)
   protein_Cre16.g683350 -> cplx_x(129)  (cytosol)

1307. enzymeForm_FACOAE160_cplx_x(129)
   1.1544 cplx_x(129) -> enzyme_FACOAE160  (cytosol)

1308. enzymeForm_FACOAE160_rev_cplx_x(129)
   1.1544 cplx_x(129) -> enzyme_FACOAE160_rev  (cytosol)

1309. enzymeForm_FACOAE180_cplx_x(129)
   1.1544 cplx_x(129) -> enzyme_FACOAE180  (cytosol)

1310. enzymeForm_FACOAE180_rev_cplx_x(129)
   1.1544 cplx_x(129) -> enzyme_FACOAE180_rev  (cytosol)

1311. enzymeForm_FACOAE1819Z_cplx_x(129)
   1.1544 cplx_x(129) -> enzyme_FACOAE1819Z  (cytosol)

1312. enzymeForm_FACOAE1819Z_rev_cplx_x(129)
   1.1544 cplx_x(129) -> enzyme_FACOAE1819Z_rev  (cytosol)

1313. enzymeForm_FACOAE1829Z12Z_cplx_x(129)
   1.1544 cplx_x(129) -> enzyme_FACOAE1829Z12Z  (cytosol)

1314. enzymeForm_FACOAE1829Z12Z_rev_cplx_x(129)
   1.1544 cplx_x(129) -> enzyme_FACOAE1829Z12Z_rev  (cytosol)

1315. enzymeForm_FACOAE1836Z9Z12Z_cplx_x(129)
   1.1544 cplx_x(129) -> enzyme_FACOAE1836Z9Z12Z  (cytosol)

1316. enzymeForm_FACOAE1836Z9Z12Z_rev_cplx_x(129)
   1.1544 cplx_x(129) -> enzyme_FACOAE1836Z9Z12Z_rev  (cytosol)

1317. enzymeForm_FACOAE1839Z12Z15Z_cplx_x(129)
   1.1544 cplx_x(129) -> enzyme_FACOAE1839Z12Z15Z  (cytosol)

1318. enzymeForm_FACOAE1839Z12Z15Z_rev_cplx_x(129)
   1.1544 cplx_x(129) -> enzyme_FACOAE1839Z12Z15Z_rev  (cytosol)

1319. enzymeForm_LNLCCOAOR_cplx_x(129)
   1.1544 cplx_x(129) -> enzyme_LNLCCOAOR  (cytosol)

1320. enzymeForm_LNLCCOAOR_rev_cplx_x(129)
   1.1544 cplx_x(129) -> enzyme_LNLCCOAOR_rev  (cytosol)

1321. cplxForm_x(130)
   protein_Cre06.g277200 -> cplx_x(130)  (cytosol)

1322. enzymeForm_AMAOTr_cplx_x(130)
   0.716993 cplx_x(130) -> enzyme_AMAOTr  (cytosol)

1323. enzymeForm_AMAOTr_rev_cplx_x(130)
   0.716993 cplx_x(130) -> enzyme_AMAOTr_rev  (cytosol)

1324. cplxForm_x(133)
   protein_Cre10.g438050 -> cplx_x(133)  (cytosol)

1325. enzymeForm_OGMEACPS_cplx_x(133)
   1.15528 cplx_x(133) -> enzyme_OGMEACPS  (cytosol)

1326. enzymeForm_OGMEACPS_rev_cplx_x(133)
   1.15528 cplx_x(133) -> enzyme_OGMEACPS_rev  (cytosol)

1327. enzymeForm_OPMEACPS_cplx_x(133)
   1.15528 cplx_x(133) -> enzyme_OPMEACPS  (cytosol)

1328. enzymeForm_OPMEACPS_rev_cplx_x(133)
   1.15528 cplx_x(133) -> enzyme_OPMEACPS_rev  (cytosol)

1329. cplxForm_x(131)
   protein_Cre04.g216950 -> cplx_x(131)  (cytosol)

1330. enzymeForm_OGMEACPS_cplx_x(131)
   1.5656 cplx_x(131) -> enzyme_OGMEACPS  (cytosol)

1331. enzymeForm_OGMEACPS_rev_cplx_x(131)
   1.5656 cplx_x(131) -> enzyme_OGMEACPS_rev  (cytosol)

1332. enzymeForm_OPMEACPS_cplx_x(131)
   1.5656 cplx_x(131) -> enzyme_OPMEACPS  (cytosol)

1333. enzymeForm_OPMEACPS_rev_cplx_x(131)
   1.5656 cplx_x(131) -> enzyme_OPMEACPS_rev  (cytosol)

1334. cplxForm_x(132)
   protein_Cre07.g335300 -> cplx_x(132)  (cytosol)

1335. enzymeForm_OGMEACPS_cplx_x(132)
   1.32374 cplx_x(132) -> enzyme_OGMEACPS  (cytosol)

1336. enzymeForm_OGMEACPS_rev_cplx_x(132)
   1.32374 cplx_x(132) -> enzyme_OGMEACPS_rev  (cytosol)

1337. enzymeForm_OPMEACPS_cplx_x(132)
   1.32374 cplx_x(132) -> enzyme_OPMEACPS  (cytosol)

1338. enzymeForm_OPMEACPS_rev_cplx_x(132)
   1.32374 cplx_x(132) -> enzyme_OPMEACPS_rev  (cytosol)

1339. cplxForm_x(134)
   protein_Cre11.g467723 -> cplx_x(134)  (cytosol)

1340. enzymeForm_OGMEACPS_cplx_x(134)
   1.32625 cplx_x(134) -> enzyme_OGMEACPS  (cytosol)

1341. enzymeForm_OGMEACPS_rev_cplx_x(134)
   1.32625 cplx_x(134) -> enzyme_OGMEACPS_rev  (cytosol)

1342. enzymeForm_OPMEACPS_cplx_x(134)
   1.32625 cplx_x(134) -> enzyme_OPMEACPS  (cytosol)

1343. enzymeForm_OPMEACPS_rev_cplx_x(134)
   1.32625 cplx_x(134) -> enzyme_OPMEACPS_rev  (cytosol)

1344. cplxForm_x(135)
   protein_Cre06.g294950 -> cplx_x(135)  (cytosol)

1345. enzymeForm_EGMEACPR_cplx_x(135)
   1.55551 cplx_x(135) -> enzyme_EGMEACPR  (cytosol)

1346. enzymeForm_EGMEACPR_rev_cplx_x(135)
   1.55551 cplx_x(135) -> enzyme_EGMEACPR_rev  (cytosol)

1347. enzymeForm_EPMEACPR_cplx_x(135)
   1.55551 cplx_x(135) -> enzyme_EPMEACPR  (cytosol)

1348. enzymeForm_EPMEACPR_rev_cplx_x(135)
   1.55551 cplx_x(135) -> enzyme_EPMEACPR_rev  (cytosol)

1349. cplxForm_x(136)
   protein_Cre17.g733650 -> cplx_x(136)  (cytosol)

1350. enzymeForm_AOXSr2_cplx_x(136)
   1.43805 cplx_x(136) -> enzyme_AOXSr2  (cytosol)

1351. enzymeForm_AOXSr2_rev_cplx_x(136)
   1.43805 cplx_x(136) -> enzyme_AOXSr2_rev  (cytosol)

1352. cplxForm_x(137)
   protein_Cre06.g261150 -> cplx_x(137)  (cytosol)

1353. enzymeForm_BTS5_cplx_x(137)
   1.36671 cplx_x(137) -> enzyme_BTS5  (cytosol)

1354. enzymeForm_BTS5_rev_cplx_x(137)
   1.36671 cplx_x(137) -> enzyme_BTS5_rev  (cytosol)

1355. cplxForm_x(139)
   protein_Cre12.g508852 -> cplx_x(139)  (cytosol)

1356. enzymeForm_BTNLm_cplx_x(139)
   1.28019 cplx_x(139) -> enzyme_BTNLm  (cytosol)

1357. enzymeForm_BTNLm_rev_cplx_x(139)
   1.28019 cplx_x(139) -> enzyme_BTNLm_rev  (cytosol)

1358. enzymeForm_BTNLm2_cplx_x(139)
   1.28019 cplx_x(139) -> enzyme_BTNLm2  (cytosol)

1359. enzymeForm_BTNLm2_rev_cplx_x(139)
   1.28019 cplx_x(139) -> enzyme_BTNLm2_rev  (cytosol)

1360. cplxForm_x(138)
   protein_Cre09.g406000 -> cplx_x(138)  (cytosol)

1361. enzymeForm_BTNLm_cplx_x(138)
   1.54465 cplx_x(138) -> enzyme_BTNLm  (cytosol)

1362. enzymeForm_BTNLm_rev_cplx_x(138)
   1.54465 cplx_x(138) -> enzyme_BTNLm_rev  (cytosol)

1363. enzymeForm_BTNLm2_cplx_x(138)
   1.54465 cplx_x(138) -> enzyme_BTNLm2  (cytosol)

1364. enzymeForm_BTNLm2_rev_cplx_x(138)
   1.54465 cplx_x(138) -> enzyme_BTNLm2_rev  (cytosol)

1365. cplxForm_x(140)
   protein_Cre06.g296400 -> cplx_x(140)  (cytosol)

1366. enzymeForm_BCOR_cplx_x(140)
   1.39502 cplx_x(140) -> enzyme_BCOR  (cytosol)

1367. enzymeForm_BCOR_rev_cplx_x(140)
   1.39502 cplx_x(140) -> enzyme_BCOR_rev  (cytosol)

1368. enzymeForm_IVCDH_cplx_x(140)
   1.39502 cplx_x(140) -> enzyme_IVCDH  (cytosol)

1369. enzymeForm_IVCDH_rev_cplx_x(140)
   1.39502 cplx_x(140) -> enzyme_IVCDH_rev  (cytosol)

1370. enzymeForm_MCDH_cplx_x(140)
   1.39502 cplx_x(140) -> enzyme_MCDH  (cytosol)

1371. enzymeForm_MCDH_rev_cplx_x(140)
   1.39502 cplx_x(140) -> enzyme_MCDH_rev  (cytosol)

1372. enzymeForm_MCDH_2mb2coa_cplx_x(140)
   1.39502 cplx_x(140) -> enzyme_MCDH_2mb2coa  (cytosol)

1373. enzymeForm_MCDH_2mb2coa_rev_cplx_x(140)
   1.39502 cplx_x(140) -> enzyme_MCDH_2mb2coa_rev  (cytosol)

1374. cplxForm_x(142)
   protein_Cre16.g695050 -> cplx_x(142)  (cytosol)

1375. enzymeForm_HBCHL_cplx_x(142)
   0.942543 cplx_x(142) -> enzyme_HBCHL  (cytosol)

1376. enzymeForm_HBCHL_rev_cplx_x(142)
   0.942543 cplx_x(142) -> enzyme_HBCHL_rev  (cytosol)

1377. enzymeForm_HBCHLm_cplx_x(142)
   0.942543 cplx_x(142) -> enzyme_HBCHLm  (cytosol)

1378. enzymeForm_HBCHLm_rev_cplx_x(142)
   0.942543 cplx_x(142) -> enzyme_HBCHLm_rev  (cytosol)

1379. enzymeForm_HBCO_cplx_x(142)
   0.942543 cplx_x(142) -> enzyme_HBCO  (cytosol)

1380. enzymeForm_HBCO_rev_cplx_x(142)
   0.942543 cplx_x(142) -> enzyme_HBCO_rev  (cytosol)

1381. enzymeForm_HBCOm_cplx_x(142)
   0.942543 cplx_x(142) -> enzyme_HBCOm  (cytosol)

1382. enzymeForm_HBCOm_rev_cplx_x(142)
   0.942543 cplx_x(142) -> enzyme_HBCOm_rev  (cytosol)

1383. enzymeForm_HACD2m_cplx_x(142)
   0.942543 cplx_x(142) -> enzyme_HACD2m  (cytosol)

1384. enzymeForm_HACD2m_rev_cplx_x(142)
   0.942543 cplx_x(142) -> enzyme_HACD2m_rev  (cytosol)

1385. enzymeForm_HACD3m_cplx_x(142)
   0.942543 cplx_x(142) -> enzyme_HACD3m  (cytosol)

1386. enzymeForm_HACD3m_rev_cplx_x(142)
   0.942543 cplx_x(142) -> enzyme_HACD3m_rev  (cytosol)

1387. enzymeForm_HACD4m_cplx_x(142)
   0.942543 cplx_x(142) -> enzyme_HACD4m  (cytosol)

1388. enzymeForm_HACD4m_rev_cplx_x(142)
   0.942543 cplx_x(142) -> enzyme_HACD4m_rev  (cytosol)

1389. enzymeForm_HACD5m_cplx_x(142)
   0.942543 cplx_x(142) -> enzyme_HACD5m  (cytosol)

1390. enzymeForm_HACD5m_rev_cplx_x(142)
   0.942543 cplx_x(142) -> enzyme_HACD5m_rev  (cytosol)

1391. enzymeForm_HACD6m_cplx_x(142)
   0.942543 cplx_x(142) -> enzyme_HACD6m  (cytosol)

1392. enzymeForm_HACD6m_rev_cplx_x(142)
   0.942543 cplx_x(142) -> enzyme_HACD6m_rev  (cytosol)

1393. enzymeForm_HACD7m_cplx_x(142)
   0.942543 cplx_x(142) -> enzyme_HACD7m  (cytosol)

1394. enzymeForm_HACD7m_rev_cplx_x(142)
   0.942543 cplx_x(142) -> enzyme_HACD7m_rev  (cytosol)

1395. enzymeForm_HACD1_cplx_x(142)
   0.942543 cplx_x(142) -> enzyme_HACD1  (cytosol)

1396. enzymeForm_HACD1_rev_cplx_x(142)
   0.942543 cplx_x(142) -> enzyme_HACD1_rev  (cytosol)

1397. enzymeForm_HACD2_cplx_x(142)
   0.942543 cplx_x(142) -> enzyme_HACD2  (cytosol)

1398. enzymeForm_HACD2_rev_cplx_x(142)
   0.942543 cplx_x(142) -> enzyme_HACD2_rev  (cytosol)

1399. enzymeForm_HACD3_cplx_x(142)
   0.942543 cplx_x(142) -> enzyme_HACD3  (cytosol)

1400. enzymeForm_HACD3_rev_cplx_x(142)
   0.942543 cplx_x(142) -> enzyme_HACD3_rev  (cytosol)

1401. enzymeForm_HACD4_cplx_x(142)
   0.942543 cplx_x(142) -> enzyme_HACD4  (cytosol)

1402. enzymeForm_HACD4_rev_cplx_x(142)
   0.942543 cplx_x(142) -> enzyme_HACD4_rev  (cytosol)

1403. enzymeForm_HACD5_cplx_x(142)
   0.942543 cplx_x(142) -> enzyme_HACD5  (cytosol)

1404. enzymeForm_HACD5_rev_cplx_x(142)
   0.942543 cplx_x(142) -> enzyme_HACD5_rev  (cytosol)

1405. enzymeForm_HACD6_cplx_x(142)
   0.942543 cplx_x(142) -> enzyme_HACD6  (cytosol)

1406. enzymeForm_HACD6_rev_cplx_x(142)
   0.942543 cplx_x(142) -> enzyme_HACD6_rev  (cytosol)

1407. enzymeForm_HACD7_cplx_x(142)
   0.942543 cplx_x(142) -> enzyme_HACD7  (cytosol)

1408. enzymeForm_HACD7_rev_cplx_x(142)
   0.942543 cplx_x(142) -> enzyme_HACD7_rev  (cytosol)

1409. enzymeForm_HPHL_cplx_x(142)
   0.942543 cplx_x(142) -> enzyme_HPHL  (cytosol)

1410. enzymeForm_HPHL_rev_cplx_x(142)
   0.942543 cplx_x(142) -> enzyme_HPHL_rev  (cytosol)

1411. enzymeForm_HPHLm_cplx_x(142)
   0.942543 cplx_x(142) -> enzyme_HPHLm  (cytosol)

1412. enzymeForm_HPHLm_rev_cplx_x(142)
   0.942543 cplx_x(142) -> enzyme_HPHLm_rev  (cytosol)

1413. enzymeForm_HMNO_cplx_x(142)
   0.942543 cplx_x(142) -> enzyme_HMNO  (cytosol)

1414. enzymeForm_HMNO_rev_cplx_x(142)
   0.942543 cplx_x(142) -> enzyme_HMNO_rev  (cytosol)